34062.31 (emmamglass/Bacterial_Pathogens_GENRE_Database): Alanine, aspartate and glutamate metabolism
Organism: Faucicola osloensis
18 reactions and 18 genes.
The model file names no subsystems; reactions are grouped by the subsystem or pathway that their identifiers have in BiGG, VMH, KEGG or MetaCyc, so a group may be only a fragment of its pathway.
Gene identifiers with a prefix, such as melm:C7H73_00375, appear to be sequence matches in KEGG and can belong to other species.

- L-Alanine + Glyoxalate <-> Pyruvate + Glycine in the cytosol. Alanine--Glyoxylate Aminotransferase (EC 2.6.1.44), encoded by melm:C7H73_00375.
- 2-Oxoglutarate + L-Alanine <-> Pyruvate + L-Glutamate in the cytosol. ALT (EC 2.6.1.2), encoded by mos:AXE82_09170.
- NADP + 2 L-Glutamate <-> NADPH + 2-Oxoglutarate + L-Glutamine + H+ in the cytosol. GOGAT (EC 1.4.1.13), encoded by mos:AXE82_09640 or mos:AXE82_09645.
- H2O + NADP + L-Glutamate <-> NADPH + NH3 + 2-Oxoglutarate + H+ in the cytosol. Glutamate Dehydrogenase 2 (EC 1.4.1.3, 1.4.1.4), encoded by mos:AXE82_09640 or mos:AXE82_09645.
- 2-Oxoglutarate + L-Aspartate <-> L-Glutamate + Oxaloacetate in the cytosol. 2-oxoglutarate-glutamate aminotransferase (EC 2.6.1.1), encoded by pmut:DPM13_18890.
- ATP + NH3 + L-Glutamate -> ADP + Phosphate + L-Glutamine + H+ in the cytosol. Glutamate-Ammonia Ligase (EC 6.3.1.2), encoded by mos:AXE82_00240.
- H2O + L-Glutamine -> NH3 + L-Glutamate in the cytosol. GLUN (EC 3.5.1.2, 3.5.1.38, 6.3.5.4), encoded by haxi:HAALTHF_04080n or mos:AXE82_08700 or mos:AXE82_08710 or dfg:B0537_08015.
- L-Glutamine + D-fructose-6-phosphate <-> L-Glutamate + D-Glucosamine phosphate in the cytosol. Glucosamine--Fructose-6-Phosphate Aminotransferase (Isomerizing) (EC 2.6.1.16), encoded by mos:AXE82_08285.
- 2-Oxosuccinamate + H2O <-> NH3 + Oxaloacetate in the cytosol. 2-Oxosuccinamate amidohydrolase (EC 3.5.1.-, 3.5.1.3), encoded by hgn:E6W36_08880.
- 2-Oxoglutaramate + H2O <-> NH3 + 2-Oxoglutarate in the cytosol. 2-Oxoglutaramate amidohydrolase (EC 3.5.1.-, 3.5.1.111, 3.5.1.3), encoded by hgn:E6W36_08880.
- 4-Oxobutanoate + H2O + NADP <-> NADPH + Succinate + 2 H+ in the cytosol. Succinate-Semialdehyde Dehydrogenase (Nad(P)+) (EC 1.2.1.16, 1.2.1.79), encoded by mos:AXE82_10620.
- H2O + NAD + 4-Oxobutanoate <-> NADH + Succinate + 2 H+ in the cytosol. Succinate-semialdehyde dehydrogenase (EC 1.2.1.16, 1.2.1.24), encoded by mos:AXE82_10620.
- L-Asparagine + H2O -> NH3 + L-Aspartate in the cytosol. ASNN (EC 3.5.1.1, 3.5.1.38), encoded by mos:AXE82_10660.
- H2O + O2 + L-Aspartate -> NH3 + H2O2 + Oxaloacetate in the cytosol. L-ASPARTATE-OXIDASE-RXN (EC 1.4.3.16, 1.4.3.2), encoded by mos:AXE82_08640.
- L-Aspartate <-> D-Aspartate in the cytosol. Aspartate Racemase (EC 5.1.1.13), encoded by pmp:Pmu_18950.
- ATP + L-Aspartate + Citrulline -> PPi + AMP + 2 H+ + L-Argininosuccinate in the cytosol. ARGSS (EC 6.3.4.5), encoded by mos:AXE82_08685.
- L-Argininosuccinate <-> L-Arginine + Fumarate in the cytosol. 2-(Nomega-L-arginino)succinate arginine-lyase (fumarate-forming) (EC 4.3.2.1), encoded by mos:AXE82_08125.
- ATP + NH3 + L-Aspartate -> PPi + AMP + 2 H+ + L-Asparagine in the cytosol. L-Aspartate:ammonia ligase (AMP-forming) (EC 6.3.1.1, 6.3.5.4), no gene assigned.